One subsystem of SRR22360819_bin.20 (ParkinsonLab/Chicken_microbiome), a genome-scale metabolic model of an organism or community that the file does not name: 19 reactions and 3 genes.

- D-Ribulose5-phosphate <=> D-Xylulose5-phosphate in the cytosol. D-Ribulose-5-phosphate 3-epimerase (EC 5.1.3.1), encoded by k141_162125_3066_3671.
- Glyceraldehyde3-phosphate + Sedoheptulose7-phosphate <=> D-fructose-6-phosphate + D-Erythrose4-phosphate in the cytosol. sedoheptulose-7-phosphate:D-glyceraldehyde-3-phosphate glyceronetransferase (EC 2.2.1.2), encoded by k141_84361_1420_788.
- ATP + D-fructose-6-phosphate => H+ + ADP + D-fructose-1,6-bisphosphate in the cytosol. ATP:D-fructose-6-phosphate 1-phosphotransferase (EC 2.7.1.11), encoded by k141_147233_2070_1009.
- CTP + D-fructose-6-phosphate => H+ + CDP + D-fructose-1,6-bisphosphate in the cytosol. CTP:D-fructose-6-phosphate 1-phosphotransferase (EC 2.7.1.11), encoded by k141_147233_2070_1009.
- UTP + D-fructose-6-phosphate => H+ + UDP + D-fructose-1,6-bisphosphate in the cytosol. UTP:D-fructose-6-phosphate 1-phosphotransferase (EC 2.7.1.11), encoded by k141_147233_2070_1009.
- ITP + D-fructose-6-phosphate => H+ + IDP + D-fructose-1,6-bisphosphate in the cytosol. ITP:D-fructose-6-phosphate 1-phosphotransferase (EC 2.7.1.11), encoded by k141_147233_2070_1009.
- ATP + Sedoheptulose7-phosphate => H+ + ADP + Sedoheptulose 1,7-bisphosphate in the cytosol. ATP:Sedoheptulose 7-phosphate 1-phosphotransferase (EC 2.7.1.11), encoded by k141_147233_2070_1009.
- CTP + Sedoheptulose7-phosphate => H+ + CDP + Sedoheptulose 1,7-bisphosphate in the cytosol. CTP:Sedoheptulose 7-phosphate 1-phosphotransferase (EC 2.7.1.11), encoded by k141_147233_2070_1009.
- UTP + Sedoheptulose7-phosphate => H+ + UDP + Sedoheptulose 1,7-bisphosphate in the cytosol. UTP:Sedoheptulose 7-phosphate 1-phosphotransferase (EC 2.7.1.11), encoded by k141_147233_2070_1009.
- ITP + Sedoheptulose7-phosphate => H+ + IDP + Sedoheptulose 1,7-bisphosphate in the cytosol. ITP:Sedoheptulose 7-phosphate 1-phosphotransferase (EC 2.7.1.11), encoded by k141_147233_2070_1009.
- ATP + D-Tagatose 6-phosphate => H+ + ADP + D-Tagatose 1,6-biphosphate in the cytosol. ATP:D-tagatose-6-phosphate 1-phosphotransferase (EC 2.7.1.11), encoded by k141_147233_2070_1009.
- CTP + D-Tagatose 6-phosphate => H+ + CDP + D-Tagatose 1,6-biphosphate in the cytosol. CTP:D-Tagatose 6-phosphate 1-phosphotransferase (EC 2.7.1.11), encoded by k141_147233_2070_1009.
- UTP + D-Tagatose 6-phosphate => H+ + UDP + D-Tagatose 1,6-biphosphate in the cytosol. UTP:D-Tagatose 6-phosphate 1-phosphotransferase (EC 2.7.1.11), encoded by k141_147233_2070_1009.
- ITP + D-Tagatose 6-phosphate => H+ + IDP + D-Tagatose 1,6-biphosphate in the cytosol. ITP:D-Tagatose 6-phosphate 1-phosphotransferase (EC 2.7.1.11), encoded by k141_147233_2070_1009.
- CTP + 6-O-phosphonato-beta-D-fructofuranose => H+ + CDP + 1,6-di-O-phosphonato-beta-D-fructofuranose in the cytosol. CTP:D-fructose-6-phosphate 1-phosphotransferase (EC 2.7.1.11), encoded by k141_147233_2070_1009.
- UTP + 6-O-phosphonato-beta-D-fructofuranose => H+ + UDP + 1,6-di-O-phosphonato-beta-D-fructofuranose in the cytosol. UTP:D-fructose-6-phosphate 1-phosphotransferase (EC 2.7.1.11), encoded by k141_147233_2070_1009.
- ITP + 6-O-phosphonato-beta-D-fructofuranose => H+ + IDP + 1,6-di-O-phosphonato-beta-D-fructofuranose in the cytosol. ITP:D-fructose-6-phosphate 1-phosphotransferase (EC 2.7.1.11), encoded by k141_147233_2070_1009.
- ATP + 6-O-phosphonato-beta-D-fructofuranose => H+ + ADP + 1,6-di-O-phosphonato-beta-D-fructofuranose in the cytosol. ATP:D-fructose-6-phosphate 1-phosphotransferase (EC 2.7.1.11), encoded by k141_147233_2070_1009.
- L-ribulose-5-phosphate <=> L-Xylulose 5-phosphate in the cytosol. Ribulose Phosphate 3 Epimerase (EC 5.1.3.1), encoded by k141_162125_3066_3671.

Subsystem: formaldehyde assimilation II (assimilatory RuMP Cycle)